MEint885_SEED_model (joshamilton/Hamilton_acI_2017): Riboflavin metabolism
Organism: an organism or community that the file does not name
8 reactions and 9 genes.
The model file names no subsystems; reactions are grouped by the subsystem or pathway that their identifiers have in BiGG, VMH, KEGG or MetaCyc, so a group may be only a fragment of its pathway.

- 5-Amino-6--5-phosphoribitylaminouracil + NADP <-> H+ + 5-Amino-6--5-phosphoribosylaminouracil + NADPH in the cytosol_0. 5-amino-6-(5-phosphoribitylamino)uracil:NADP+ 1'-oxidoreductase (EC 1.1.1.193), encoded by MEint885_CDS_1320 or MEint885_CDS_1500.
- 3 H2O + GTP -> 2,5-Diamino-6-(5'-phosphoribosylamino)-4-pyrimidineone + H+ + PPi + Formate in the cytosol_0. GTP 7,8-8,9-dihydrolase (pyrophosphate-forming) (EC 3.5.4.25), encoded by MEint885_CDS_1318 or MEint885_CDS_1502.
- 2,5-Diamino-6-(5'-phosphoribosylamino)-4-pyrimidineone + H+ + H2O -> 5-Amino-6--5-phosphoribosylaminouracil + NH3 in the cytosol_0. 2,5-Diamino-6-hydroxy-4-(5-phosphoribosylamino)-pyrimidine (EC 3.5.4.26), encoded by (MEint885_CDS_1320 or MEint885_CDS_1500) and (MEint885_CDS_1320 or MEint885_CDS_1500).
- D-Ribulose5-phosphate -> H+ + 3-4-dihydroxy-2-butanone4-phosphate + Formate in the cytosol_0. 3,4-Dihydroxy-2-butanone 4-phosphate synthase (EC 4.1.99.12), encoded by (MEint885_CDS_1318 or MEint885_CDS_1502) and (MEint885_CDS_1318 or MEint885_CDS_1502).
- 4--1-D-Ribitylamino-5-aminouracil + 3-4-dihydroxy-2-butanone4-phosphate <-> 6-7-Dimethyl-8--1-D-ribityllumazine + H+ + 2 H2O + Phosphate in the cytosol_0. 6,7-Dimethyl-8-(1-D-ribityl)lumazine:6,7-dimethyl-8-(1-D-ribityl) (EC 2.5.1.9), encoded by MEint885_CDS_1503 or MEint885_CDS_1317.
- 2 6-7-Dimethyl-8--1-D-ribityllumazine -> 4--1-D-Ribitylamino-5-aminouracil + Riboflavin in the cytosol_0. 6,7-Dimethyl-8-(1-D-ribityl)lumazine:6,7-dimethyl-8-(1-D-ribityl) (EC 2.5.1.9), encoded by MEint885_CDS_1319 or MEint885_CDS_1501.
- ATP + Riboflavin <-> FMN + ADP in the cytosol_0. ATP:riboflavin 5'-phosphotransferase (EC 2.7.1.26), encoded by MEint885_CDS_941 and MEint885_CDS_941.
- ATP + FMN -> FAD + PPi in the cytosol_0. ATP:FMN adenylyltransferase (EC 2.7.7.2), encoded by MEint885_CDS_941 and MEint885_CDS_941.

Genes: MEint885_CDS_1319, MEint885_CDS_1501, MEint885_CDS_1320, MEint885_CDS_1500, MEint885_CDS_941, MEint885_CDS_1318, MEint885_CDS_1502, MEint885_CDS_1503, MEint885_CDS_1317